# Nucleotide excision repair - Escherichia coli K-12 MDS42
KEGG pathway ecok03420
Organism: Escherichia coli K-12 MDS42 (Prokaryotes > Bacteria > Enterobacteria > Escherichia)
Projected from a reference pathway through KEGG orthologs, so not all of it need apply to this organism.
Class: Genetic Information Processing > Replication and repair

Genes
* ligA (ECMDS42_1962): DNA ligase, NAD(+)-dependent [K01972; EC 6.5.1.2]
* ligB (ECMDS42_3081): DNA ligase, NAD(+)-dependent [K01972; EC 6.5.1.2]
* polA (ECMDS42_3301): fused DNA polymerase I 5'->3' exonuclease\/3'->5' polymerase\/3'->5' exonuclease [K02335; EC 2.7.7.7]
* uvrD (ECMDS42_3254): DNA-dependent ATPase I and helicase II [K03657; EC 5.6.2.4]
* uvrA (ECMDS42_3496): excinuclease ABC subunit A [K03701]
* uvrB (ECMDS42_0629): excinuclease ABC subunit B [K03702]
* uvrC (ECMDS42_1573): excinuclease ABC subunit C [K03703]
* mfd (ECMDS42_0935): transcription-repair coupling factor [K03723; EC 5.6.2.4]
